scoGEM: CoA Biosynthesis
Organism: Streptomyces coelicolor A3(2)
1 reaction and 1 gene.
The model file names no subsystems; reactions are grouped by the subsystem or pathway that their identifiers have in BiGG, VMH, KEGG or MetaCyc, so a group may be only a fragment of its pathway.

- D-4'-Phosphopantothenate + ATP + L-Cysteine => N-((R)-4-Phosphopantothenoyl)-L-cysteine + AMP + H+ + Diphosphate in the cytoplasm. (R)-4'-Phosphopantothenate:L-cysteine ligase (EC 6.3.2.5), encoded by SCO1477.